One subsystem of Path2Models BMID000000141862, a genome-scale metabolic model of Bacillus thuringiensis subsp. konkukian (strain 97-27): 14 reactions and 22 genes.
The model assigns no subsystems; reactions are grouped by the KEGG pathway of their KEGG reaction, so a group may be only a fragment of its pathway. Arrows are two-way because the pipeline did not curate directions.

reaction | equation | compartment | EC | gene rule | PMID
Hydrogen selenide:NADP+ oxidoreductase | 2 H(+) + 3 H2O + 3 NADP(+) + hydrogen selenide ⇌ 5 H(+) + selenous acid + 3 NADPH | intracellular | 1.8.1.2, 1.8.1.9 | BT9727_0321 or BT9727_1377 or BT9727_4639 or BT9727_4836 | -
R09367 | H(+) + selenous acid + 4 glutathione ⇌ glutathione disulfide(2-) + 3 H2O + selenodiglutathione(2-) | intracellular | - | - | -
L-selenocysteine selenide-lyase (L-alanine-forming) | H(+) + L-alanine zwitterion + an oxidized electron acceptor + hydrogen selenide ⇌ AH2 + L-selenocysteine zwitterion | intracellular | 4.4.1.16 | BT9727_4690 | -
O-phosphorylhomoserine:selenocysteine Se-(3-amino-3-carboxypropyl)transferase | H(+) + O-phosphonato-L-homoserine(2-) + L-selenocysteine zwitterion ⇌ H(+) + L-selenocystathionine + phosphate | intracellular | 2.5.1.-, 2.5.1.48 | BT9727_3997 | -
O4-succinyl-L-homoserine:L-selenocysteine Se-(3-amino-3-carboxypropyl)transferase | H(+) + L-selenocystathionine + succinate(2-) ⇌ L-selenocysteine zwitterion + O-succinyl-L-homoserinate(1-) | intracellular | 2.5.1.48 | BT9727_3997 | -
Selenocystathionine L-homocysteine-lyase (deaminating) | 2 H(+) + NH4(+) + pyruvate + selenohomocysteine ⇌ 2 H(+) + L-selenocystathionine + H2O | intracellular | 4.4.1.8 | BT9727_3998 or BT9727_4105 or BT9727_4616 or MetaCyc_GJID_4070_MONOMER or MetaCyc_GJID_4071_MONOMER or MetaCyc_GJID_4178_MONOMER | -
ATP:selenate adenylyltransferase | 2 H(+) + selenic acid + ATP ⇌ 2 H(+) + diphosphate(3-) + adenosine 5'-phosphoselenate | intracellular | 2.7.7.4 | BT9727_1304 or MetaCyc_GJID_1392_MONOMER | -
Selenomethionine:tRNAMet ligase (AMP-forming) | diphosphate(3-) + AMP + Sem-tRNA(Met) ⇌ L-selenomethionine + ATP + tRNA(Met) | intracellular | 6.1.1.10 | BT9727_0034 or BT9727_4747 | -
Selenomethionine methanethiol-lyase (deaminating) | NH4(+) + 2-oxobutanoate + methylselenol ⇌ L-selenomethionine + H2O | intracellular | 4.4.1.1, 4.4.1.11 | BT9727_4388 | -
5-methyltetrahydropteroyltri-L-glutamate:L-selenohomocysteine Se-methyltransferase | 5 H(+) + L-selenomethionine + tetrahydropteroyltri-L-glutamate(4-) ⇌ 5 H(+) + selenohomocysteine + 5-methyltetrahydropteroyltri-L-glutamate(4-) | intracellular | 2.1.1.13, 2.1.1.14 | BT9727_3744 or BT9727_3995 or MetaCyc_GJID_3817_MONOMER | -
Se-methyl-L-selenocysteine methaneselenol-lyase (deaminating; pyruvate-forming) | H2O + Se-methyl-L-selenocysteine zwitterion ⇌ NH4(+) + pyruvate + methylselenol | intracellular | 4.4.1.16 | BT9727_4690 | -
methaneselenol:NADP+ oxidoreductase | 2 H2O + 2 NADP(+) + methylselenol ⇌ 2 H(+) + Methylselenic acid + 2 NADPH | intracellular | 1.8.1.9 | BT9727_0321 or BT9727_1377 or BT9727_4639 or BT9727_4836 | -
selenophosphate:L-seryl-tRNASec selenium transferase | H(+) + phosphate + L-selenocysteinyl-tRNA(Sec) ⇌ selenophosphate + L-seryl-tRNA(Sec) | intracellular | 2.9.1.1 | BT9727_4579 or MetaCyc_GJID_4647_MONOMER | -
ATP:selenide, water phosphotransferase | H2O + ATP + hydrogen selenide ⇌ H(+) + selenophosphate + AMP + phosphate | intracellular | 2.7.9.3 | - | -

Subsystem: Selenocompound metabolism